Path2Models BMID000000142436: Amino sugar and nucleotide sugar metabolism
Organism: Liberibacter crescens (strain BT-1)
16 reactions and 11 genes.
The model assigns no subsystems; reactions are grouped by the KEGG pathway of their KEGG reaction, so a group may be only a fragment of its pathway. Arrows are two-way because the pipeline did not curate directions.

- H(+) + diphosphate(3-) + UDP-D-glucose(2-) <-> H(+) + UTP (3-) + alpha-D-glucose 1-phosphate(2-) in the intracellular. UTP:alpha-D-glucose-1-phosphate uridylyltransferase (EC 2.7.7.9), encoded by B488_02160.
- alpha-D-glucose 6-phosphate(2-) <-> alpha-D-glucose 1-phosphate(2-) in the intracellular. alpha-D-Glucose 1-phosphate 1,6-phosphomutase (EC 5.4.2.10, 5.4.2.2, 5.4.2.5, 5.4.2.6, 5.4.2.8), encoded by B488_06740.
- H(+) + diphosphate(3-) + UDP-N-acetyl-alpha-D-glucosamine(2-) <-> H(+) + UTP (3-) + N-acetyl-alpha-D-glucosamine 1-phosphate(2-) in the intracellular. UTP:N-acetyl-alpha-D-glucosamine-1-phosphate uridylyltransferase (EC 2.7.7.23), encoded by B488_06880.
- H(+) + CoA + N-acetyl-alpha-D-glucosamine 1-phosphate(2-) <-> acetyl-CoA(4-) + alpha-D-glucosamine 1-phosphate(1-) in the intracellular. Acetyl-CoA:D-glucosamine-1-phosphate N-acetyltransferase (EC 2.3.1.157), encoded by B488_06880.
- alpha-D-glucosamine 1-phosphate(1-) <-> 2-ammonio-2-deoxy-D-glucopyranose 6-phosphate(1-) in the intracellular. D-Glucosamine 1-phosphate 1,6-phosphomutase (EC 5.4.2.10, 5.4.2.2), encoded by B488_03540.
- L-glutamine zwitterion + beta-D-fructofuranose 6-phosphate(2-) <-> 2-ammonio-2-deoxy-D-glucopyranose 6-phosphate(1-) + L-glutamate in the intracellular. L-glutamine:D-fructose-6-phosphate isomerase (deaminating) (EC 2.6.1.16), encoded by B488_06870.
- H2O + 2-ammonio-2-deoxy-D-glucopyranose 6-phosphate(1-) <-> NH4(+) + beta-D-fructofuranose 6-phosphate(2-) in the intracellular. D-glucosamine-6-phosphate aminohydrolase (ketol isomerizing) (EC 3.5.99.6), encoded by B488_06870.
- beta-D-fructofuranose 6-phosphate(2-) <-> alpha-D-glucose 6-phosphate(2-) in the intracellular. alpha-D-Glucose 6-phosphate ketol-isomerase (EC 5.3.1.9), encoded by B488_12780.
- H(+) + alpha-D-glucose 6-phosphate(2-) + ADP <-> ATP + alpha-D-glucose in the intracellular. ATP:alpha-D-glucose 6-phosphotransferase (EC 2.7.1.1, 2.7.1.2), encoded by B488_06980.
- an oligophosphate + alpha-D-glucose <-> an oligophosphate + alpha-D-glucose 6-phosphate(2-) in the intracellular. Polyphosphate:D-glucose 6-phosphotransferase (EC 2.7.1.63), encoded by B488_06980.
- 2 H(+) + D-mannopyranose 6-phosphate(2-) + Protein histidine <-> D-mannopyranose + Protein N(pi)-phospho-L-histidine in the intracellular. Protein-N(pai)-phosphohistidine:sugar N(pai)-phosphotransferase (EC 2.7.1.69), encoded by B488_13590.
- H(+) + D-mannopyranose 6-phosphate(2-) + ADP <-> D-mannopyranose + ATP in the intracellular. ATP:D-mannose 6-phosphotransferase (EC 2.7.1.1, 2.7.1.7), encoded by B488_13590.
- UDP-D-glucose(2-) <-> UDP-alpha-D-galactose in the intracellular. UDP-glucose 4-epimerase (EC 5.1.3.2), encoded by B488_03230.
- UDP-N-acetyl-alpha-D-glucosamine(2-) + phosphoenolpyruvate <-> UDP-N-acetyl-3-O-(1-carboxylatovinyl)-alpha-D-glucosamine + phosphate in the intracellular. Phosphoenolpyruvate:UDP-N-acetyl-D-glucosamine 1-carboxyvinyl-transferase (EC 2.5.1.7), encoded by B488_09930.
- H(+) + NADH(2-) + UDP-N-acetyl-3-O-(1-carboxylatovinyl)-alpha-D-glucosamine <-> UDP-N-acetyl-alpha-D-muramate + NAD(+) in the intracellular. UDP-N-acetylmuramate:NADP+ oxidoreductase (EC 1.1.1.158), encoded by B488_07090.
- H(+) + UDP-N-acetyl-3-O-(1-carboxylatovinyl)-alpha-D-glucosamine + NADPH <-> NADP(+) + UDP-N-acetyl-alpha-D-muramate in the intracellular. UDP-N-acetylmuramate:NADP+ oxidoreductase (EC 1.1.1.158), encoded by B488_07090.

Genes: B488_12780, B488_06740, B488_06980, B488_02160, B488_13590, B488_03230, B488_06870, B488_06880, B488_03540, B488_09930, B488_07090